AGORA2 Escherichia coli MS 146 1: Pentose and glucuronate interconversions
Organism: Escherichia coli MS 146 1
30 reactions and 49 genes.

1. 2-dehydro-3-deoxy-D-pentonate aldolase (2DDPENGAL)
   2-Dehydro-3-deoxy-L-pentonate <-> glycolaldehyde + Pyruvate  (cytosol)
   Genes: WP_001198725.1 or WP_001198679.1

2. 2-Dehydro-3-deoxy-D-fuconate glycolaldehyde (DHDOFGA)
   2-Dehydro-3-deoxy-D-fuconate <-> (R)-lactaldehyde + Pyruvate  (cytosol)
   Genes: WP_001198725.1 or WP_001198679.1

3. lacaldehyde reductase (R-propane-1,2-diol forming) (LCARR), EC 1.1.1.77
   H+ + (R)-lactaldehyde + NADH <-> (R)-propane-1,2-diol + NAD+  (cytosol)
   Genes: WP_000013588.1 or HMPREF9543_RS13765

4. arabinose-5-phosphate isomerase (A5PISO), EC 5.3.1.13
   D-ribulose 5-phosphate(2-) <-> D-Arabinose 5-phosphate  (cytosol)
   Genes: HMPREF9543_RS15110 or HMPREF9543_RS13985

5. ATP:D-arabinose 5-phosphotransferase (ARABDPT)
   D-Arabinose + ATP <-> ADP + D-Arabinose 5-phosphate + H+  (cytosol)
   Genes: HMPREF9543_RS17415 or WP_000127091.1 or HMPREF9543_RS04535

6. altronate hydrolase (ALTRH), EC 4.2.1.7
   D-Altronate -> 2-Dehydro-3-deoxy-D-gluconate + H2O  (cytosol)
   Genes: HMPREF9543_RS15615

7. 2-dehydro-3-deoxygluconokinase (DDGLK), EC 2.7.1.178, 2.7.1.45
   2-Dehydro-3-deoxy-D-gluconate + ATP -> 2-Dehydro-3-deoxy-D-gluconate 6-phosphate + ADP + H+  (cytosol)
   Genes: HMPREF9543_RS10365

8. 2-deoxy-D-gluconate 3-dehydrogenase (DGC3D2)
   2-Dehydro-3-deoxy-D-gluconate + NAD+ <-> 2,5-Diketo-3-deoxy-D-gluconate + H+ + NADH  (cytosol)
   Genes: HMPREF9543_RS13980 or WP_000603502.1

9. L-arabinose isomerase (ARAI), EC 5.3.1.4
   L-arabinose <-> L-Ribulose  (cytosol)
   Genes: (HMPREF9543_RS00885 or WP_000151748.1) or (WP_001170664.1 or HMPREF9543_RS03255)

10. 2-deoxy-D-gluconate 3-dehydrogenase (DOGDH)
   2-Deoxy-D-gluconate + NAD+ <-> 3-Dehydro-2-deoxy-D-gluconate + H+ + NADH  (cytosol)
   Genes: HMPREF9543_RS13980

11. D ribose aldose ketose isomerase (DRIBI)
   D-ribose <-> D-ribulose  (cytosol)
   Genes: HMPREF9543_RS05425

12. L-Galactono-1,4-lactone:oxygen 3-oxidoreductase (GLACOR)
   L-Galactono-1,4-lactone + O2 <-> L-ascorbate + Hydrogen peroxide + H+  (cytosol)
   Genes: WP_000853959.1

13. D-Gluconate:NAD+ 5-oxidoreductase (GLCNOR)
   D-gluconate + NAD+ <-> 5-Dehydro-D-gluconate + H+ + NADH  (cytosol)
   Genes: WP_000998695.1

14. ATP:D-galacturonate 1-phosphotransferase (GLRNTPT)
   ATP + D-Galacturonate <-> ADP + D-Galacturonate 1-phosphate  (cytosol)
   Genes: WP_001295424.1

15. glucuronate isomerase (D-glucuronate) (GUI1), EC 5.3.1.12
   D-glucuronate <-> D-Fructuronate  (cytosol)
   Genes: (HMPREF9543_RS15610 or WP_000187442.1) or WP_000586466.1

16. Mannonate oxidoreductase (MANAO), EC 1.1.1.57
   D-Mannonate + NAD+ <-> D-Fructuronate + H+ + NADH  (cytosol)
   Genes: HMPREF9543_RS07135 or WP_000527809.1 or HMPREF9543_RS16170 or WP_000208205.1

17. glucuronate isomerase (D-galacturonate) (GUI2), EC 5.3.1.12
   D-Galacturonate <-> D-Tagaturonate  (cytosol)
   Genes: (HMPREF9543_RS15610 or WP_000187442.1) or WP_000586466.1

18. tagaturonate reductase (TAGURr), EC 1.1.1.58
   D-Altronate + NAD+ <-> H+ + NADH + D-Tagaturonate  (cytosol)
   Genes: HMPREF9543_RS16075 or WP_000854633.1

19. 3-keto-L-gulonate 6-phosphate decarboxylase (KG6PDC), EC 4.1.1.85
   3-keto-L-gulonate-6-phosphate + H+ -> CO2 + L-Xylulose 5-phosphate  (cytosol)
   Genes: HMPREF9543_RS07870

20. L-ribulose-5-phosphate 3-epimerase (RB5PE), EC 5.1.3.22, 5.-.-.-
   L-Ribulose 5-phosphate <-> L-Xylulose 5-phosphate  (cytosol)
   Genes: 749540.3.2323_38.peg or 749540.3.3089_37.peg

21. D-mannonate hydrolyase (MNNH), EC 4.2.1.8
   D-Mannonate -> 2-Dehydro-3-deoxy-D-gluconate + H2O  (cytosol)
   Genes: WP_000438562.1 or HMPREF9543_RS07140

22. ATP:D-ribulose-5-phosphate 1-phosphotransferase (PRKIN), EC 2.7.1.19
   ATP + D-ribulose 5-phosphate(2-) <-> ADP + H+ + D-Ribulose 1,5-bisphosphate  (cytosol)
   Genes: WP_001274680.1 or HMPREF9543_RS06795

23. L-ribulose-phosphate 4-epimerase (RBP4E), EC 5.1.3.4
   L-Ribulose 5-phosphate <-> D-xylulose 5-phosphate(2-)  (cytosol)
   Genes: HMPREF9543_RS00880 or WP_000888666.1

24. Rhamnulokinase (RMK2), EC 2.7.1.5
   ATP + L-xylulose <-> ADP + H+ + L-Xylulose 1-phosphate  (cytosol)
   Genes: HMPREF9543_RS14380 or WP_000144058.1

25. UDP galactose:undecaprenyl-phosphate galactose phosphotransferase (UCPGPT)
   Undecaprenyl phosphate + UDP-D-galactose(2-) <-> alpha-D-Galactosyl-diphosphoundecaprenol + UMP  (cytosol)
   Genes: HMPREF9543_RS21480

26. UDP-glucose 4,6-hydro-lyase (UDP-4-dehydro-6-deoxy-D-glucose-forming) (UDPG46HL)
   UDPglucose <-> H2O + UDP-4-dehydro-6-deoxy-D-glucose  (cytosol)
   Genes: WP_000438562.1 or HMPREF9543_RS07140

27. UDPglucoseNAD+ oxidoreductase (UDPGDr), EC 1.1.1.22
   H2O + 2 NAD+ + UDPglucose <-> 3 H+ + 2 NADH + UDP-D-glucuronate  (cytosol)
   Genes: WP_000704907.1 or HMPREF9543_RS19325

28. xylose isomerase (XYLI1), EC 5.3.1.5
   aldehydo-D-xylose <-> D-xylulose  (cytosol)
   Genes: (WP_001149591.1 or HMPREF9543_RS10570) or (HMPREF9543_RS14700 or WP_000789986.1)

29. 3-Dehydro-L-gulonate:NAD+ 2-oxidoreductase (3DGUR), EC 1.1.1.130
   3-dehydro-L-gulonate + NADP+ <-> (4R,5S)-4,5,6-trihydroxy-2,3-dioxohexanoate + H+ + NADPH  (cytosol)
   Genes: HMPREF9543_RS10620 or HMPREF9543_RS10620

30. 2,3 dioxo-L-gulonate reductase (DOGULNR), EC 1.1.1.-
   (4R,5S)-4,5,6-trihydroxy-2,3-dioxohexanoate + H+ + NADH -> 3-dehydro-L-gulonate + NAD+  (cytosol)
   Genes: HMPREF9543_RS10620 or HMPREF9543_RS10620

Genes: WP_001198725.1, WP_001198679.1, HMPREF9543_RS10620, HMPREF9543_RS15110, HMPREF9543_RS13985, HMPREF9543_RS15615, HMPREF9543_RS17415, WP_000127091.1, HMPREF9543_RS04535, HMPREF9543_RS00885, WP_000151748.1, WP_001170664.1, HMPREF9543_RS03255, HMPREF9543_RS10365, HMPREF9543_RS13980, WP_000603502.1, HMPREF9543_RS05425, WP_000853959.1, WP_000998695.1, WP_001295424.1, HMPREF9543_RS15610, WP_000187442.1, WP_000586466.1, HMPREF9543_RS07870, WP_000013588.1, HMPREF9543_RS13765, HMPREF9543_RS07135, WP_000527809.1, HMPREF9543_RS16170, WP_000208205.1, WP_000438562.1, HMPREF9543_RS07140, WP_001274680.1, HMPREF9543_RS06795, 749540.3.2323_38.peg, 749540.3.3089_37.peg, HMPREF9543_RS00880, WP_000888666.1, HMPREF9543_RS14380, WP_000144058.1, HMPREF9543_RS16075, WP_000854633.1, HMPREF9543_RS21480, WP_000704907.1, HMPREF9543_RS19325, WP_001149591.1, HMPREF9543_RS10570, HMPREF9543_RS14700, WP_000789986.1